v4.1.2 (Halion1/dFBA-Y.lipo): Lysine degradation
Organism: Yarrowia lipolytica
18 reactions and 18 genes.

1. acetyl-CoA C-acetyltransferase, EC 2.3.1.9
   2 acetyl-CoA => acetoacetyl-CoA + CoA  (cytoplasm)
   Genes: YALI0B08536g or YALI0E11099g

2. acetyl-CoA C-acetyltransferase, EC 2.3.1.9
   2 acetyl-CoA => acetoacetyl-CoA + CoA  (mitochondrion)
   Genes: YALI0B08536g or YALI0E11099g

3. aldehyde dehydrogenase (acetylaldehyde, NAD), EC 1.2.1.5
   acetaldehyde + H2O + NAD => acetate + 2 H+ + NADH  (mitochondrion)
   Genes: YALI0C03025g or YALI0D07942g or YALI0E00264g or YALI0F04444g
   Evidence: PMID 15256563
   Note: Reaction included due to orthology with S. cerevisiae gene, added by getModelFromHomology

4. aldehyde dehydrogenase (acetylaldehyde, NADP), EC 1.2.1.5
   acetaldehyde + H2O + NADP(+) => acetate + 2 H+ + NADPH  (mitochondrion)
   Genes: YALI0C03025g or YALI0D07942g or YALI0E00264g or YALI0F04444g
   Evidence: PMID 15256563
   Note: Reaction included due to orthology with S. cerevisiae gene, added by getModelFromHomology

5. aldehyde dehydrogenase (indole-3-acetaldehyde, NAD), EC 1.2.1.5
   H2O + indol-3-ylacetaldehyde + NAD => 2 H+ + indole-3-acetate + NADH  (mitochondrion)
   Genes: YALI0C03025g or YALI0D07942g or YALI0E00264g or YALI0F04444g
   Note: Reaction included due to orthology with S. cerevisiae gene, added by getModelFromHomology

6. aldehyde dehydrogenase (indole-3-acetaldehyde, NADP), EC 1.2.1.5
   H2O + indol-3-ylacetaldehyde + NADP(+) => 2 H+ + indole-3-acetate + NADPH  (mitochondrion)
   Genes: YALI0C03025g or YALI0D07942g or YALI0E00264g or YALI0F04444g
   Evidence: PMID 9675847
   Note: Reaction included due to orthology with S. cerevisiae gene, added by getModelFromHomology

7. Aminobutyraldehyde dehydrogenase, EC 1.2.1.5
   4-aminobutanal + H2O + NAD => gamma-aminobutyrate + 2 H+ + NADH  (mitochondrion)
   Genes: YALI0C03025g or YALI0D07942g or YALI0E00264g or YALI0F04444g

8. saccharopine dehydrogenase (NADP, L-glutamate forming), EC 1.5.1.10
   H+ + L-allysine + L-glutamate + NADPH => H2O + L-saccharopine + NADP(+)  (cytoplasm)
   Genes: YALI0D22891g
   Evidence: PMID 3123231
   Note: Reaction included due to orthology and bidirectional BLAST with S. cerevisiae gene, added by getModelFromHomology

9. saccharopine dehydrogenase (NAD, L-lysine forming), EC 1.5.1.7
   H2O + L-saccharopine + NAD => 2-oxoglutarate + H+ + L-lysine + NADH  (cytoplasm)
   Genes: YALI0B15444g
   Evidence: PMID 3928261
   Note: Reaction included due to orthology and bidirectional BLAST with S. cerevisiae gene, added by getModelFromHomology

10. aldehyde dehydrogenase (acetaldehyde, NADP), EC 1.2.1.4
   acetaldehyde + H2O + NADP(+) => acetate + 2 H+ + NADPH  (cytoplasm)
   Genes: YALI0C03025g or YALI0D07942g or YALI0E00264g or YALI0F04444g
   Evidence: PMID 15256563
   Note: Reaction included due to orthology with S. cerevisiae gene, added by getModelFromHomology

11. aldehyde dehydrogenase (indole-3-acetaldehyde, NADP), EC 1.2.1.4
   H2O + indol-3-ylacetaldehyde + NADP(+) => 2 H+ + indole-3-acetate + NADPH  (cytoplasm)
   Genes: YALI0C03025g or YALI0D07942g or YALI0E00264g or YALI0F04444g
   Note: Reaction included due to orthology with S. cerevisiae gene, added by getModelFromHomology

12. succinate-semialdehyde dehydrogenase (NADP), EC 1.2.1.16
   H2O + NADP(+) + succinic semialdehyde => 2 H+ + NADPH + succinate  (cytoplasm)
   Genes: YALI0F26191g
   Evidence: PMID 11031268
   Note: Reaction included due to bidirectional BLAST with S. cerevisiae gene, added by getModelFromHomology

13. 2-oxoadipate dehydrogenase, EC 1.3.8.6
   2-oxoadipic acid + CoA + NAD => CO2 + NADH + glutaryl-CoA  (mitochondrion)
   Genes: YALI0F23749g
   Note: Manual curation from iYali4

14. crotonyl-CoA hydratase, EC 4.2.1.17
   H2O + crotonoyl-CoA <=> (S)-3-hydroxybutanoyl-CoA  (mitochondrion)
   Genes: YALI0B10406g
   Note: Manual curation from iYali4

15. (S)-3-Hydroxybutanoyl-CoA oxidoreductase, EC 1.1.1.35
   NAD + (S)-3-hydroxybutanoyl-CoA => acetoacetyl-CoA + H+ + NADH  (mitochondrion)
   Genes: YALI0C08811g
   Note: Manual curation from iYali4

16. glycine-cleavage complex (lipoamide), EC 1.2.4.2, 1.4.4.2, 1.8.1.4, 2.1.2.10, 2.3.1.61
   dihydrolipoamide + NAD => H+ + lipoamide + NADH  (mitochondrion)
   Genes: YALI0E00242g and YALI0F02849g and YALI0D20768g and YALI0A09856g
   Note: Reaction included due to orthology and bidirectional BLAST with S. cerevisiae gene, added by getModelFromHomology, manual curated grRules

17. oxoglutarate dehydrogenase (lipoamide), EC 1.2.4.2, 1.8.1.4, 2.3.1.61
   2-oxoglutarate + H+ + lipoamide => CO2 + S(8)-succinyldihydrolipoamide  (mitochondrion)
   Genes: YALI0E16929g and YALI0D20768g and YALI0E33517g
   Evidence: PMID 10224250
   Note: Reaction included due to bidirectional BLAST with S. cerevisiae gene, added by getModelFromHomology

18. oxoglutarate dehydrogenase (dihydrolipoamide S-succinyltransferase), EC 1.2.4.2, 1.8.1.4, 2.3.1.61
   CoA + S(8)-succinyldihydrolipoamide => dihydrolipoamide + succinyl-CoA  (mitochondrion)
   Genes: YALI0E16929g and YALI0D20768g and YALI0E33517g
   Evidence: PMID 2178788
   Note: Reaction included due to bidirectional BLAST with S. cerevisiae gene, added by getModelFromHomology

Genes: YALI0B08536g, YALI0E11099g, YALI0C03025g, YALI0D07942g, YALI0E00264g, YALI0F04444g, YALI0E00242g, YALI0F02849g, YALI0D20768g, YALI0A09856g, YALI0E16929g, YALI0E33517g, YALI0B15444g, YALI0D22891g, YALI0F26191g, YALI0F23749g, YALI0B10406g, YALI0C08811g